One subsystem of AGORA2 Escherichia coli O104 H4 str 11 4404, a genome-scale metabolic model of Escherichia coli O104 H4 str 11 4404, version 2.01: 20 reactions and 41 genes.

reaction | equation | compartment | EC | gene rule | PMID
2-Hydroxy-3-oxoadipate glyoxylate-lyase (carboxylating) | 2-Hydroxy-3-oxoadipate + Carbon dioxide <-> 2-Oxoglutarate + glyoxylate + proton | cytosol | - | EUHG_RS21040 | -
glyoxalate carboligase | 2 glyoxylate + proton -> 2-Hydroxy-3-oxopropanoate + Carbon dioxide | cytosol | 4.1.1.47 | WP_001096878.1 or EUHG_RS07015 | -
hydroxypyruvate isomerase | 3-hydroxypyruvate <-> 2-Hydroxy-3-oxopropanoate | cytosol | 5.3.1.22 | EUHG_RS07010 or WP_000943556.1 or EUHG_RS18770 | -
tartronate semialdehyde reductase irreversible | 2-Hydroxy-3-oxopropanoate + proton + Nicotinamide adenine dinucleotide - reduced -> D-glycerate + Nicotinamide adenine dinucleotide | cytosol | - | (WP_001303675.1 or EUHG_RS16415 or EUHG_RS07005 or WP_000765839.1) or (WP_000765839.1 or EUHG_RS07005 or EUHG_RS16415 or WP_001303675.1) | -
Glycerate Kinase | ATP + D-glycerate -> D-Glycerate 2-phosphate + ADP + proton | cytosol | 2.7.1.165, 2.7.1.31 | WP_000789751.1 or EUHG_RS20205 or EUHG_RS24795 | -
tartronate semialdehyde reductase, NADP | 2-Hydroxy-3-oxopropanoate + proton + Nicotinamide adenine dinucleotide phosphate - reduced <-> D-glycerate + Nicotinamide adenine dinucleotide phosphate | cytosol | 1.1.1.60 | (EUHG_RS16415 or EUHG_RS07005 or WP_000765839.1 or WP_001303675.1) or (WP_001303675.1 or EUHG_RS16415 or EUHG_RS07005 or WP_000765839.1) | -
Glyoxylate Oxidase | glyoxylate + Water + Nicotinamide adenine dinucleotide -> 2 proton + Nicotinamide adenine dinucleotide - reduced + oxalate(2-) | cytosol | - | WP_000183978.1 or WP_000115944.1 or WP_000153502.1 or WP_001075711.1 | -
Glyoxylate synthase, reversible | Coenzyme A + proton + L-malate <-> Acetyl-CoA + glyoxylate + Water | cytosol | 2.3.3.9 | 1068614.3.1705_45.peg or 1068614.3.2842_44.peg | -
Formate Dehydrogenase | Formate + Nicotinamide adenine dinucleotide -> Carbon dioxide + Nicotinamide adenine dinucleotide - reduced | cytosol | 1.2.1.2 | EUHG_RS01380 or (EUHG_RS01395 or EUHG_RS01390) or EUHG_RS01385 or EUHG_RS01255 or (EUHG_RS12235 or EUHG_RS12240) or EUHG_RS12250 or EUHG_RS12245 or EUHG_RS12230 | -
Glycolaldehyde dehydrogenase | glycolaldehyde + Water + Nicotinamide adenine dinucleotide <-> glycolate + 2 proton + Nicotinamide adenine dinucleotide - reduced | cytosol | 1.2.1.21 | EUHG_RS01670 | -
Glycolate oxidase | glycolate + O2 -> glyoxylate + Hydrogen peroxide | cytosol | 1.1.3.15 | WP_000026117.1 or (EUHG_RS17130 and unknown gene) | -
Glycolate oxidase | glycolate + Ubiquinone-8 -> glyoxylate + Ubiquinol-8 | cytosol | 1.1.3.15 | EUHG_RS17135 and EUHG_RS17140 and EUHG_RS17130 | -
Glycolate oxidase | glycolate + Menaquinone 8 -> glyoxylate + Menaquinol 8 | cytosol | 1.1.3.15 | EUHG_RS17135 and EUHG_RS17140 and EUHG_RS17130 | -
Glycolate oxidase | 2-Demethylmenaquinone 8 + glycolate -> 2-Demethylmenaquinol 8 + glyoxylate | cytosol | 1.1.3.15 | EUHG_RS17140 and EUHG_RS17130 and EUHG_RS17135 | -
lacaldehyde reductase (S-propane-1,2-diol forming) | proton + (S)-lactaldehyde + Nicotinamide adenine dinucleotide - reduced <-> (S)-propane-1,2-diol + Nicotinamide adenine dinucleotide | cytosol | 1.1.1.77 | (WP_000013588.1 or EUHG_RS18450) or (WP_000013588.1 or EUHG_RS18450) | -
Phosphoglycolate Phosphatase | 2-phosphonatoglycolate(3-) + Water -> glycolate + hydrogenphosphate | cytosol | 3.1.3.18 | WP_000032688.1 or EUHG_RS15220 | -
(R,R)-tartrate carboxy-lyase (D-glycerate-forming), irreversible | proton + L-tartrate -> Carbon dioxide + D-glycerate | cytosol | - | EUHG_RS23730 and EUHG_RS23730 | -
L(+)-tartrate dehydratase | L-tartrate -> Water + Oxaloacetate | cytosol | 4.2.1.32 | EUHG_RS16720 or EUHG_RS16725 | -
tartrate dehydrogenase | Nicotinamide adenine dinucleotide + L-tartrate <-> proton + Nicotinamide adenine dinucleotide - reduced + Oxaloglycolate | cytosol | 1.1.1.93 | (EUHG_RS23730 and EUHG_RS23730) or EUHG_RS23730 | -
meso-Tartaric acid:NAD+ oxidoreductase | Nicotinamide adenine dinucleotide + meso-Tartrate <-> proton + Nicotinamide adenine dinucleotide - reduced + Oxaloglycolate | cytosol | 1.1.1.93 | (EUHG_RS23730 and EUHG_RS23730) or EUHG_RS23730 | -

Subsystem: Glyoxylate and dicarboxylate metabolism